# Cardiolipin Biosynthesis CL(15:0/16:1(9Z)/18:0/20:1(11Z)) (SMP0097878, PW098901)

Organism: Drosophila melanogaster
Category: Metabolic

## Summary
Cardiolipin (CL) is an important component of the inner mitochondrial membrane where it constitutes about 20% of the total lipid composition. It is essential for the optimal function of numerous enzymes that are involved in mitochondrial energy metabolism (Wikipedia). Cardiolipin biosynthesis occurs mainly in the mitochondria, but there also exists an alternative synthesis route for CDP-diacylglycerol that takes place in the endoplasmic reticulum. This second route may supplement this pathway. All membrane-localized enzymes are coloured dark green in the image. First, dihydroxyacetone phosphate (or glycerone phosphate) from glycolysis is used by the cytosolic enzyme glycerol-3-phosphate dehydrogenase [NAD(+)] to synthesize sn-glycerol 3-phosphate. Second, the mitochondrial outer membrane enzyme glycerol-3-phosphate acyltransferase esterifies an acyl-group to the sn-1 position of sn-glycerol 3-phosphate to form 1-acyl-sn-glycerol 3-phosphate (lysophosphatidic acid or LPA). Third, the enzyme 1-acyl-sn-glycerol-3-phosphate acyltransferase converts LPA into phosphatidic acid (PA or 1,2-diacyl-sn-glycerol 3-phosphate) by esterifying an acyl-group to the sn-2 position of the glycerol backbone. PA is then transferred to the inner mitochondrial membrane to continue cardiolipin synthesis. Fourth, magnesium-dependent phosphatidate cytidylyltransferase catalyzes the conversion of PA into CDP-diacylglycerol. Fifth, CDP-diacylglycerol--glycerol-3-phosphate 3-phosphatidyltransferase synthesizes phosphatidylglycerophosphate (PGP). Sixth, phosphatidylglycerophosphatase and protein-tyrosine phosphatase dephosphorylates PGP to form phosphatidylglycerol (PG). Last, cardiolipin synthase catalyzes the synthesis of cardiolipin by transferring a phosphatidyl group from a second CDP-diacylglycerol to PG. It requires a divalent metal cation cofactor.

## Proteins
Phosphatidate cytidylyltransferase (CdsA-RA, B6IDT4); BcDNA.GH07066 (mino, Q9Y137); 1-acyl-sn-glycerol-3-phosphate acyltransferase (Agpat1, Q9VYJ4); Glycerol-3-phosphate dehydrogenase [NAD(+)], cytoplasmic (Gpdh, Q9VML0); CDP-diacylglycerol--glycerol-3-phosphate 3-phosphatidyltransferase (PL D, Q9VE36); Phosphatidylglycerophosphatase and protein-tyrosine phosphatase 1 (PTPMT1, Q9VCI6); Probable cardiolipin synthase (CMP-forming) (CLS, Q9VBN4)

## Metabolites
CDP-DG(15:0/16:1(9Z)); CDP-DG(18:0/20:1(11Z)); CL(15:0/16:1(9Z)/18:0/20:1(11Z)); Coenzyme A; Cytidine monophosphate; Cytidine triphosphate; Dihydroxyacetone phosphate; Glycerol 3-phosphate; Hydrogen Ion; LPA(15:0/0:0); NAD; NADH; PA(15:0/16:1(9Z)); PG(15:0/16:1(9Z)); PGP(15:0/16:1(9Z)); Palmitoleyl-CoA; Pentadecanoyl-CoA; Phosphate; Pyrophosphate; Water

## Reactions
1. NADH + Dihydroxyacetone phosphate + Hydrogen Ion => NAD + Glycerol 3-phosphate; catalyst: Glycerol-3-phosphate dehydrogenase [NAD(+)], cytoplasmic (Gpdh)
2. Pentadecanoyl-CoA + Glycerol 3-phosphate => Coenzyme A + LPA(15:0/0:0); catalyst: BcDNA.GH07066 (mino)
3. LPA(15:0/0:0) + Palmitoleyl-CoA => Coenzyme A + PA(15:0/16:1(9Z)); catalyst: 1-acyl-sn-glycerol-3-phosphate acyltransferase (Agpat1)
4. Transport: PA(15:0/16:1(9Z)) [Mitochondrial Outer Membrane] => PA(15:0/16:1(9Z)) [Mitochondrial Inner Membrane]
5. Cytidine triphosphate + PA(15:0/16:1(9Z)) => CDP-DG(15:0/16:1(9Z)) + Pyrophosphate; catalyst: Phosphatidate cytidylyltransferase (CdsA-RA); EC 2.7.7.41
6. CDP-DG(15:0/16:1(9Z)) + Glycerol 3-phosphate => Cytidine monophosphate + PGP(15:0/16:1(9Z)); catalyst: CDP-diacylglycerol--glycerol-3-phosphate 3-phosphatidyltransferase (PL D); EC 2.7.8.5
7. Water + PGP(15:0/16:1(9Z)) => PG(15:0/16:1(9Z)) + Phosphate; catalyst: Phosphatidylglycerophosphatase and protein-tyrosine phosphatase 1 (PTPMT1)
8. PG(15:0/16:1(9Z)) + CDP-DG(18:0/20:1(11Z)) => Cytidine monophosphate + CL(15:0/16:1(9Z)/18:0/20:1(11Z)); catalyst: Probable cardiolipin synthase (CMP-forming) (CLS)

## Linked pathways
Glycolysis via Dihydroxyacetone phosphate